Arginine and proline metabolism in Phascolarctobacterium succinatutens
Subsystem of 626940.0 (lanl/friendlyNets), a genome-scale metabolic model of Phascolarctobacterium succinatutens. It holds 18 reactions and 18 genes.
The model file names no subsystems; reactions are grouped by the subsystem or pathway that their identifiers have in BiGG, VMH, KEGG or MetaCyc, so a group may be only a fragment of its pathway.

- 2-Oxoglutarate + N-Acetylornithine ⇌ 2-Acetamido-5-oxopentanoate + L-Glutamate in the cytosol. N2-Acetyl-L-ornithine:2-oxoglutarate aminotransferase (EC 2.6.1.11), encoded by UQT43104.1.
- L-Glutamate + ATP → L-Glutamyl 5-phosphate + ADP in the cytosol. ATP:L-glutamate 5-phosphotransferase (EC 2.7.2.11), encoded by UQT42521.1.
- NADPH + H+ + L-Glutamyl 5-phosphate → L-Glutamate5-semialdehyde + NADP + Phosphate in the cytosol. L-glutamate-5-semialdehyde:NADP+ 5-oxidoreductase (phosphorylating) (EC 1.2.1.41), encoded by UQT42522.1.
- L-Glutamate5-semialdehyde → H2O + H+ + 1-Pyrroline-5-carboxylate in the cytosol. L-glutamate 5-semialdehyde dehydratase (spontaneous), no gene assigned.
- NADP + L-Proline ⇌ 1-Pyrroline-5-carboxylate + NADPH + 2 H+ in the cytosol. L-Proline:NADP+ 5-oxidoreductase (EC 1.5.1.2), encoded by UQT42700.1.
- NAD + L-Proline ⇌ NADH + 2 H+ + 1-Pyrroline-5-carboxylate in the cytosol. L-Proline:NAD+ 5-oxidoreductase (EC 1.5.1.2), encoded by UQT42700.1.
- Acetyl-CoA + L-Glutamate → N-Acetyl-L-glutamate + CoA + H+ in the cytosol. Acetyl-CoA:L-glutamate N-acetyltransferase (EC 2.3.1.1), encoded by UQT42970.1 or UQT42684.1 or UQT41311.1.
- N-Acetylornithine + L-Glutamate ⇌ Ornithine + N-Acetyl-L-glutamate in the cytosol. N2-Acetyl-L-ornithine:L-glutamate N-acetyltransferase (EC 2.3.1.35), encoded by UQT41311.1.
- Ornithine + H+ → Putrescine + CO2 in the cytosol. L-ornithine carboxy-lyase (putrescine-forming) (EC 4.1.1.17), encoded by UQT42103.1 or UQT41940.1.
- NADPH + H+ + Putrescine + L-Aspartate4-semialdehyde ⇌ H2O + NADP + (2S)-2-amino-5-[(3-aminopropyl)amino]pentanoate in the cytosol. carboxyspermidine:NADP+ oxidoreductase (EC 1.5.1.-, 1.5.1.43), encoded by UQT42216.1.
- (2S)-2-amino-5-[(3-aminopropyl)amino]pentanoate + H+ → CO2 + Spermidine in the cytosol. carboxyspermidine carboxy-lyase (spermidine-forming) (EC 4.1.1.-, 4.1.1.96), encoded by UQT42217.1.
- Ornithine + Carbamoylphosphate → Phosphate + H+ + Citrulline in the cytosol. Carbamoyl-phosphate:L-ornithine carbamoyltransferase (EC 2.1.3.3), encoded by UQT41309.1.
- ATP + N-Acetyl-L-glutamate ⇌ n-acetylglutamyl-phosphate + ADP in the cytosol. ATP:N-acetyl-L-glutamate 5-phosphotransferase (EC 2.7.2.8), encoded by UQT41310.1.
- NADPH + H+ + n-acetylglutamyl-phosphate → NADP + Phosphate + 2-Acetamido-5-oxopentanoate in the cytosol. N-acetyl-L-glutamate-5-semialdehyde:NADP+ 5-oxidoreductase (phosphrylating) (EC 1.2.1.38), encoded by UQT41312.1.
- 4-Guanidinobutanamide + H2O → 4-Guanidinobutanoate + NH3 in the cytosol. 4-Guanidinobutanamide amidohydrolase (EC 3.5.1.4), encoded by UQT41115.1.
- L-Arginine + H+ → Agmatine + CO2 in the cytosol. L-arginine carboxy-lyase (agmatine-forming) (EC 4.1.1.19), encoded by UQT42103.1 or UQT42214.1.
- H2O + Agmatine → NH3 + N-Carbamoylputrescine in the cytosol. Agmatine iminohydrolase (EC 3.5.3.12), encoded by UQT42218.1.
- N-Carbamoylputrescine + H2O + 2 H+ → CO2 + NH3 + Putrescine in the cytosol. N-Carbamoylputrescine amidohydrolase (EC 3.5.1.53), encoded by UQT42219.1.

Genes: UQT42521.1, UQT42970.1, UQT42684.1, UQT41311.1, UQT42103.1, UQT41940.1, UQT43104.1, UQT41115.1, UQT42214.1, UQT41310.1, UQT42700.1, UQT42219.1, UQT42522.1, UQT41312.1, UQT42218.1, UQT41309.1, UQT42217.1, UQT42216.1